# Biosynthesis of amino acids - Corynebacterium ammoniagenes
KEGG pathway camg01230
Organism: Corynebacterium ammoniagenes (Prokaryotes > Bacteria > Actinomycetota > Corynebacterium)
Genes are placed on KEGG's reference pathway by orthology. The organism may not use every step.
Class: Pathway map

Valine/isoleucine biosynthesis, pyruvate => valine / 2-oxobutanoate => isoleucine (module M00019, complete in this genome):
(1) Pyruvate => (S)-2-Acetolactate. (S)-2-Acetolactate + CO2 <=> 2 Pyruvate (R00226, EC 2.2.1.6). Catalysed by acetolactate synthase I/II/III large subunit: CAMM_03680, CAMM_03720, CAMM_07905; acetolactate synthase I/III small subunit: CAMM_07900.
(2) (S)-2-Acetolactate <=> 3-Hydroxy-3-methyl-2-oxobutanoic acid (R05071, EC 1.1.1.86). Catalysed by ketol-acid reductoisomerase: CAMM_07895.
(3) 3-Hydroxy-3-methyl-2-oxobutanoic acid => (R)-2,3-Dihydroxy-3-methylbutanoate. (R)-2,3-Dihydroxy-3-methylbutanoate + NADP+ <=> 3-Hydroxy-3-methyl-2-oxobutanoic acid + NADPH + H+ (R04440, EC 1.1.1.86). Catalysed by ketol-acid reductoisomerase: CAMM_07895.
  Alternative to steps 2-3: (S)-2-Acetolactate => (R)-2,3-Dihydroxy-3-methylbutanoate. (R)-2,3-Dihydroxy-3-methylbutanoate + NADP+ <=> (S)-2-Acetolactate + NADPH + H+ (R04439, EC 1.1.1.86). Catalysed by ketol-acid reductoisomerase: CAMM_07895.
(4) (R)-2,3-Dihydroxy-3-methylbutanoate => 3-Methyl-2-oxobutanoic acid. (R)-2,3-Dihydroxy-3-methylbutanoate <=> 3-Methyl-2-oxobutanoic acid + H2O (R04441, EC 4.2.1.9). Catalysed by dihydroxy-acid dehydratase: CAMM_07915.
(5) 3-Methyl-2-oxobutanoic acid <=> L-Valine. L-Valine + 2-Oxoglutarate <=> 3-Methyl-2-oxobutanoic acid + L-Glutamate (R01214, EC 2.6.1.42). Catalysed by branched-chain amino acid aminotransferase: CAMM_04865.
(6) New starting compound: 2-Oxobutanoate => (S)-2-Aceto-2-hydroxybutanoate. Pyruvate + 2-Oxobutanoate <=> (S)-2-Aceto-2-hydroxybutanoate + CO2 (R08648, EC 2.2.1.6). Catalysed by acetolactate synthase I/II/III large subunit: CAMM_03680, CAMM_03720, CAMM_07905; acetolactate synthase I/III small subunit: CAMM_07900.
(7) (S)-2-Aceto-2-hydroxybutanoate <=> (R)-3-Hydroxy-3-methyl-2-oxopentanoate (R05069, EC 1.1.1.86). Catalysed by ketol-acid reductoisomerase: CAMM_07895.
(8) (R)-3-Hydroxy-3-methyl-2-oxopentanoate => (R)-2,3-Dihydroxy-3-methylpentanoate. (R)-2,3-Dihydroxy-3-methylpentanoate + NADP+ <=> (R)-3-Hydroxy-3-methyl-2-oxopentanoate + NADPH + H+ (R05068, EC 1.1.1.86). Catalysed by ketol-acid reductoisomerase: CAMM_07895.
(9) (R)-2,3-Dihydroxy-3-methylpentanoate => (S)-3-Methyl-2-oxopentanoic acid. (R)-2,3-Dihydroxy-3-methylpentanoate <=> (S)-3-Methyl-2-oxopentanoic acid + H2O (R05070, EC 4.2.1.9). Catalysed by dihydroxy-acid dehydratase: CAMM_07915.
(10) (S)-3-Methyl-2-oxopentanoic acid <=> L-Isoleucine. L-Isoleucine + 2-Oxoglutarate <=> (S)-3-Methyl-2-oxopentanoic acid + L-Glutamate (R02199, EC 2.6.1.42). Catalysed by branched-chain amino acid aminotransferase: CAMM_04865.

Lysine biosynthesis, succinyl-DAP pathway, aspartate => lysine (module M00016, complete in this genome):
(1) L-Aspartate => 4-Phospho-L-aspartate. ATP + L-Aspartate <=> ADP + 4-Phospho-L-aspartate (R00480, EC 2.7.2.4). Catalysed by aspartate kinase: CAMM_01390.
(2) 4-Phospho-L-aspartate => L-Aspartate 4-semialdehyde. L-Aspartate 4-semialdehyde + Orthophosphate + NADP+ <=> 4-Phospho-L-aspartate + NADPH + H+ (R02291, EC 1.2.1.11). Catalysed by aspartate-semialdehyde dehydrogenase: CAMM_01395.
(3) L-Aspartate 4-semialdehyde => (2S,4S)-4-Hydroxy-2,3,4,5-tetrahydrodipicolinate. L-Aspartate 4-semialdehyde + Pyruvate <=> (2S,4S)-4-Hydroxy-2,3,4,5-tetrahydrodipicolinate + H2O (R10147, EC 4.3.3.7). Catalysed by 4-hydroxy-tetrahydrodipicolinate synthase: CAMM_05785, CAMM_08695, CAMM_10370.
(4) (2S,4S)-4-Hydroxy-2,3,4,5-tetrahydrodipicolinate => 2,3,4,5-Tetrahydrodipicolinate. 2,3,4,5-Tetrahydrodipicolinate + NAD+ + H2O <=> (2S,4S)-4-Hydroxy-2,3,4,5-tetrahydrodipicolinate + NADH + H+ (R04198, EC 1.17.1.8). Catalysed by 4-hydroxy-tetrahydrodipicolinate reductase: CAMM_05775. Alternatively: 2,3,4,5-Tetrahydrodipicolinate + NADP+ + H2O <=> (2S,4S)-4-Hydroxy-2,3,4,5-tetrahydrodipicolinate + NADPH + H+ (R04199, EC 1.17.1.8). Catalysed by 4-hydroxy-tetrahydrodipicolinate reductase: CAMM_05775.
(5) 2,3,4,5-Tetrahydrodipicolinate => N-Succinyl-2-L-amino-6-oxoheptanedioate. Succinyl-CoA + 2,3,4,5-Tetrahydrodipicolinate + H2O <=> CoA + N-Succinyl-2-L-amino-6-oxoheptanedioate (R04365, EC 2.3.1.117). Catalysed by 2,3,4,5-tetrahydropyridine-2,6-dicarboxylate N-succinyltransferase: CAMM_08540.
(6) N-Succinyl-2-L-amino-6-oxoheptanedioate => N-Succinyl-LL-2,6-diaminoheptanedioate. N-Succinyl-LL-2,6-diaminoheptanedioate + 2-Oxoglutarate <=> N-Succinyl-2-L-amino-6-oxoheptanedioate + L-Glutamate (R04475, EC 2.6.1.17). Catalysed by acetylornithine/N-succinyldiaminopimelate aminotransferase: argD (CAMM_07330); N-succinyldiaminopimelate aminotransferase: CAMM_09690.
(7) N-Succinyl-LL-2,6-diaminoheptanedioate => LL-2,6-Diaminoheptanedioate. N-Succinyl-LL-2,6-diaminoheptanedioate + H2O <=> Succinate + LL-2,6-Diaminoheptanedioate (R02734, EC 3.5.1.18). Catalysed by succinyl-diaminopimelate desuccinylase: CAMM_08530.
(8) LL-2,6-Diaminoheptanedioate <=> meso-2,6-Diaminoheptanedioate (R02735, EC 5.1.1.7). Catalysed by diaminopimelate epimerase: CAMM_05910.
(9) meso-2,6-Diaminoheptanedioate => L-Lysine. meso-2,6-Diaminoheptanedioate <=> L-Lysine + CO2 (R00451, EC 4.1.1.20). Catalysed by diaminopimelate decarboxylase: CAMM_08265.

Methionine biosynthesis, aspartate => homoserine => methionine (module M00017, complete in this genome):
(1) L-Aspartate => 4-Phospho-L-aspartate. Reaction R00480 (CAMM_01390), as in step 1 of module M00016.
(2) 4-Phospho-L-aspartate => L-Aspartate 4-semialdehyde. Reaction R02291 (CAMM_01395), as in step 2 of module M00016.
(3) L-Aspartate 4-semialdehyde => L-Homoserine. L-Homoserine + NAD+ <=> L-Aspartate 4-semialdehyde + NADH + H+ (R01773, EC 1.1.1.3). Catalysed by homoserine dehydrogenase: CAMM_08260. Alternatively: L-Homoserine + NADP+ <=> L-Aspartate 4-semialdehyde + NADPH + H+ (R01775, EC 1.1.1.3). Catalysed by homoserine dehydrogenase: CAMM_08260.
(4) L-Homoserine => O-Succinyl-L-homoserine. Succinyl-CoA + L-Homoserine <=> CoA + O-Succinyl-L-homoserine (R01777, EC 2.3.1.46). Catalysed by homoserine O-acetyltransferase/O-succinyltransferase: CAMM_03025.
(5) O-Succinyl-L-homoserine => L-Cystathionine. O-Succinyl-L-homoserine + L-Cysteine <=> L-Cystathionine + Succinate (R03260, EC 2.5.1.48). Catalysed by cystathionine gamma-synthase: CAMM_10275.
(6) From the product of step 3: L-Homoserine => O-Phospho-L-homoserine. ATP + L-Homoserine <=> ADP + O-Phospho-L-homoserine (R01771, EC 2.7.1.39). Catalysed by homoserine kinase: CAMM_08255.
(7) O-Phospho-L-homoserine => L-Cystathionine. Reaction R13363. No gene is listed for this step.
(8) L-Cystathionine => L-Homocysteine. L-Cystathionine + H2O <=> L-Homocysteine + Ammonia + Pyruvate (R01286, EC 4.4.1.13). Catalysed by cysteine-S-conjugate beta-lyase: CAMM_04100.
(9) L-Homocysteine => L-Methionine. 5-Methyltetrahydropteroyltri-L-glutamate + L-Homocysteine <=> Tetrahydropteroyltri-L-glutamate + L-Methionine (R04405, EC 2.1.1.14). Catalysed by 5-methyltetrahydropteroyltriglutamate--homocysteine methyltransferase: CAMM_00695, CAMM_05185.

Histidine biosynthesis, PRPP => histidine (module M00026, complete in this genome):
(1) 5-Phospho-alpha-D-ribose 1-diphosphate => 1-(5-Phospho-D-ribosyl)-ATP. 1-(5-Phospho-D-ribosyl)-ATP + Diphosphate <=> ATP + 5-Phospho-alpha-D-ribose 1-diphosphate (R01071, EC 2.4.2.17). Catalysed by ATP phosphoribosyltransferase: CAMM_06765.
(2) 1-(5-Phospho-D-ribosyl)-ATP => Phosphoribosyl-AMP. 1-(5-Phospho-D-ribosyl)-ATP + H2O <=> Phosphoribosyl-AMP + Diphosphate (R04035, EC 3.6.1.31). Catalysed by phosphoribosyl-ATP pyrophosphohydrolase: hisE (CAMM_06770).
(3) Phosphoribosyl-AMP => 5-(5-Phospho-D-ribosylaminoformimino)-1-(5-phosphoribosyl)-imidazole-4-carboxamide. Phosphoribosyl-AMP + H2O <=> 5-(5-Phospho-D-ribosylaminoformimino)-1-(5-phosphoribosyl)-imidazole-4-carboxamide (R04037, EC 3.5.4.19). Catalysed by phosphoribosyl-AMP cyclohydrolase: CAMM_05300.
(4) 5-(5-Phospho-D-ribosylaminoformimino)-1-(5-phosphoribosyl)-imidazole-4-carboxamide <=> N-(5'-Phospho-D-1'-ribulosylformimino)-5-amino-1-(5''-phospho-D-ribosyl)-4-imidazolecarboxamide (R04640, EC 5.3.1.16). Catalysed by phosphoribosyl isomerase A: CAMM_05285.
(5) N-(5'-Phospho-D-1'-ribulosylformimino)-5-amino-1-(5''-phospho-D-ribosyl)-4-imidazolecarboxamide => D-erythro-1-(Imidazol-4-yl)glycerol 3-phosphate. N-(5'-Phospho-D-1'-ribulosylformimino)-5-amino-1-(5''-phospho-D-ribosyl)-4-imidazolecarboxamide + L-Glutamine <=> D-erythro-1-(Imidazol-4-yl)glycerol 3-phosphate + 1-(5'-Phosphoribosyl)-5-amino-4-imidazolecarboxamide + L-Glutamate (R04558, EC 4.3.2.10). Catalysed by imidazole glycerol-phosphate synthase subunit HisF: CAMM_05295; imidazole glycerol-phosphate synthase subunit HisH: CAMM_05280.
(6) D-erythro-1-(Imidazol-4-yl)glycerol 3-phosphate => 3-(Imidazol-4-yl)-2-oxopropyl phosphate. D-erythro-1-(Imidazol-4-yl)glycerol 3-phosphate <=> 3-(Imidazol-4-yl)-2-oxopropyl phosphate + H2O (R03457, EC 4.2.1.19). Catalysed by imidazoleglycerol-phosphate dehydratase: CAMM_05265.
(7) 3-(Imidazol-4-yl)-2-oxopropyl phosphate => L-Histidinol phosphate. L-Histidinol phosphate + 2-Oxoglutarate <=> 3-(Imidazol-4-yl)-2-oxopropyl phosphate + L-Glutamate (R03243, EC 2.6.1.9). Catalysed by histidinol-phosphate aminotransferase: CAMM_05260, CAMM_12610.
(8) L-Histidinol phosphate => L-Histidinol. L-Histidinol phosphate + H2O <=> L-Histidinol + Orthophosphate (R03013, EC 3.1.3.15). Catalysed by histidinol-phosphatase: CAMM_09775.
(9) L-Histidinol => L-Histidinal. L-Histidinol + NAD+ <=> L-Histidinal + NADH + H+ (R03012, EC 1.1.1.23). Catalysed by histidinol dehydrogenase: CAMM_05255.
(10) L-Histidinal => L-Histidine. L-Histidinal + H2O + NAD+ <=> L-Histidine + NADH + H+ (R01163, EC 1.1.1.23). Catalysed by histidinol dehydrogenase: CAMM_05255.

Glycolysis, core module involving three-carbon compounds (module M00002, complete in this genome):
(1) Glycerone phosphate <=> D-Glyceraldehyde 3-phosphate. D-Glyceraldehyde 3-phosphate <=> Glycerone phosphate (R01015, EC 5.3.1.1). Catalysed by triosephosphate isomerase (TIM): CAMM_07045.
(2) D-Glyceraldehyde 3-phosphate <=> 3-Phospho-D-glyceroyl phosphate. D-Glyceraldehyde 3-phosphate + Orthophosphate + NAD+ <=> 3-Phospho-D-glyceroyl phosphate + NADH + H+ (R01061, EC 1.2.1.12). Catalysed by glyceraldehyde 3-phosphate dehydrogenase (phosphorylating): CAMM_07055, CAMM_09145.
(3) 3-Phospho-D-glyceroyl phosphate <=> 3-Phospho-D-glycerate. ATP + 3-Phospho-D-glycerate <=> ADP + 3-Phospho-D-glyceroyl phosphate (R01512, EC 2.7.2.3). Catalysed by phosphoglycerate kinase: pgk (CAMM_07050).
(4) 3-Phospho-D-glycerate <=> 2-Phospho-D-glycerate. 2-Phospho-D-glycerate <=> 3-Phospho-D-glycerate (R01518, EC 5.4.2.11). Catalysed by 2,3-bisphosphoglycerate-dependent phosphoglycerate mutase: gpmA (CAMM_01960).
(5) 2-Phospho-D-glycerate <=> Phosphoenolpyruvate. 2-Phospho-D-glycerate <=> Phosphoenolpyruvate + H2O (R00658, EC 4.2.1.11). Catalysed by enolase 1/2/3: eno (CAMM_09045).
(6) Phosphoenolpyruvate => Pyruvate. ATP + Pyruvate <=> ADP + Phosphoenolpyruvate (R00200, EC 2.7.1.40). Catalysed by pyruvate kinase: CAMM_05320.

Ornithine biosynthesis, glutamate => ornithine (module M00028, complete in this genome):
(1) L-Glutamate => N-Acetyl-L-glutamate. Acetyl-CoA + L-Glutamate <=> CoA + N-Acetyl-L-glutamate (R00259, EC 2.3.1.1). Catalysed by glutamate N-acetyltransferase / amino-acid N-acetyltransferase: CAMM_07340; N-acetylglutamate synthase: CAMM_11385.
(2) N-Acetyl-L-glutamate => N-Acetyl-L-glutamate 5-phosphate. ATP + N-Acetyl-L-glutamate <=> ADP + N-Acetyl-L-glutamate 5-phosphate (R02649, EC 2.7.2.8). Catalysed by acetylglutamate kinase: CAMM_07335.
(3) N-Acetyl-L-glutamate 5-phosphate => N-Acetyl-L-glutamate 5-semialdehyde. N-Acetyl-L-glutamate 5-semialdehyde + Orthophosphate + NADP+ <=> N-Acetyl-L-glutamate 5-phosphate + NADPH + H+ (R03443, EC 1.2.1.38). Catalysed by N-acetyl-gamma-glutamyl-phosphate reductase: CAMM_07345.
(4) N-Acetyl-L-glutamate 5-semialdehyde => N-Acetylornithine. N-Acetylornithine + 2-Oxoglutarate <=> N-Acetyl-L-glutamate 5-semialdehyde + L-Glutamate (R02283, EC 2.6.1.11). Catalysed by acetylornithine/N-succinyldiaminopimelate aminotransferase: argD.
(5) N-Acetylornithine => L-Ornithine. N-Acetylornithine + L-Glutamate <=> L-Ornithine + N-Acetyl-L-glutamate (R02282, EC 2.3.1.35). Catalysed by glutamate N-acetyltransferase / amino-acid N-acetyltransferase: CAMM_07340.

Pentose phosphate pathway, non-oxidative phase, fructose-6P => ribose-5P (module M00007, complete in this genome):
(1) D-Fructose 6-phosphate + D-Glyceraldehyde 3-phosphate <=> D-Erythrose 4-phosphate + D-Xylulose 5-phosphate (R01067, EC 2.2.1.1). Catalysed by transketolase: CAMM_07015.
(2) D-Erythrose 4-phosphate + D-Fructose 6-phosphate <=> Sedoheptulose 7-phosphate + D-Glyceraldehyde 3-phosphate. Sedoheptulose 7-phosphate + D-Glyceraldehyde 3-phosphate <=> D-Erythrose 4-phosphate + D-Fructose 6-phosphate (R08575, EC 2.2.1.2). Catalysed by transaldolase: CAMM_07020.
(3) Sedoheptulose 7-phosphate + D-Glyceraldehyde 3-phosphate <=> D-Ribose 5-phosphate + D-Xylulose 5-phosphate (R01641, EC 2.2.1.1). Catalysed by transketolase: CAMM_07015.
(4) D-Xylulose 5-phosphate <=> D-Ribulose 5-phosphate. D-Ribulose 5-phosphate <=> D-Xylulose 5-phosphate (R01529, EC 5.1.3.1). Catalysed by ribulose-phosphate 3-epimerase: CAMM_07105.
(5) D-Ribulose 5-phosphate <=> D-Ribose 5-phosphate. D-Ribose 5-phosphate <=> D-Ribulose 5-phosphate (R01056, EC 5.3.1.6). Catalysed by ribose 5-phosphate isomerase B: CAMM_10250.

Citrate cycle, first carbon oxidation, oxaloacetate => 2-oxoglutarate (module M00010, complete in this genome):
(1) Oxaloacetate + Acetyl-CoA => Citrate. Citrate + CoA <=> Acetyl-CoA + H2O + Oxaloacetate (R00351, EC 2.3.3.1, 2.3.3.5). Catalysed by citrate synthase: CAMM_09615; 2-methylcitrate synthase: CAMM_03190.
(2) Citrate => Isocitrate. Citrate <=> cis-Aconitate + H2O (R01325, EC 4.2.1.3). Catalysed by aconitate hydratase: CAMM_03890, acnA (CAMM_06860). Then: Isocitrate <=> cis-Aconitate + H2O (R01900, EC 4.2.1.3). Catalysed by aconitate hydratase: CAMM_03890, acnA. Alternatively: Citrate <=> Isocitrate (R01324, EC 4.2.1.3). Catalysed by aconitate hydratase: CAMM_03890, acnA.
(3) Isocitrate => 2-Oxoglutarate. Isocitrate + NADP+ <=> Oxalosuccinate + NADPH + H+ (R01899, EC 1.1.1.42). Catalysed by isocitrate dehydrogenase: CAMM_03055. Then: Oxalosuccinate <=> 2-Oxoglutarate + CO2 (R00268, EC 1.1.1.42). Catalysed by isocitrate dehydrogenase: CAMM_03055. Alternatively: Isocitrate + NADP+ <=> 2-Oxoglutarate + CO2 + NADPH + H+ (R00267, EC 1.1.1.42). Catalysed by isocitrate dehydrogenase: CAMM_03055.

Proline biosynthesis, glutamate => proline (module M00015, complete in this genome):
(1) L-Glutamate => L-Glutamyl 5-phosphate. ATP + L-Glutamate <=> ADP + L-Glutamyl 5-phosphate (R00239, EC 2.7.2.11). Catalysed by glutamate 5-kinase: CAMM_10135.
(2) L-Glutamyl 5-phosphate => L-Glutamate 5-semialdehyde. L-Glutamate 5-semialdehyde + Orthophosphate + NADP+ <=> L-Glutamyl 5-phosphate + NADPH + H+ (R03313, EC 1.2.1.41). Catalysed by glutamate-5-semialdehyde dehydrogenase: CAMM_10115.
(3) L-Glutamate 5-semialdehyde => (S)-1-Pyrroline-5-carboxylate. L-Glutamate 5-semialdehyde <=> (S)-1-Pyrroline-5-carboxylate + H2O (R03314). Non-enzymatic.
(4) (S)-1-Pyrroline-5-carboxylate => L-Proline. L-Proline + NADP+ <=> (S)-1-Pyrroline-5-carboxylate + NADPH + H+ (R01251, EC 1.5.1.2). Catalysed by pyrroline-5-carboxylate reductase: CAMM_01990.

Arginine biosynthesis, ornithine => arginine (module M00844, complete in this genome):
(1) Carbamoyl phosphate + L-Ornithine => L-Citrulline. Carbamoyl phosphate + L-Ornithine <=> Orthophosphate + L-Citrulline (R01398, EC 2.1.3.3). Catalysed by ornithine carbamoyltransferase: CAMM_07325.
(2) L-Citrulline + L-Aspartate => N-(L-Arginino)succinate. ATP + L-Citrulline + L-Aspartate <=> AMP + Diphosphate + N-(L-Arginino)succinate (R01954, EC 6.3.4.5). Catalysed by argininosuccinate synthase: CAMM_07315.
(3) N-(L-Arginino)succinate => L-Arginine + Fumarate. N-(L-Arginino)succinate <=> Fumarate + L-Arginine (R01086, EC 4.3.2.1). Catalysed by argininosuccinate lyase: CAMM_07310.

Cysteine biosynthesis, serine => cysteine (module M00021, complete in this genome):
(1) L-Serine => O-Acetyl-L-serine. L-Serine + Acetyl-CoA <=> O-Acetyl-L-serine + CoA (R00586, EC 2.3.1.30). Catalysed by serine O-acetyltransferase: CAMM_10730.
(2) O-Acetyl-L-serine + Hydrogen sulfide => L-Cysteine. O-Acetyl-L-serine + Hydrogen sulfide <=> L-Cysteine + Acetate (R00897, EC 2.5.1.47). Catalysed by cysteine synthase: CAMM_10725.

Shikimate pathway, phosphoenolpyruvate + erythrose-4P => chorismate (module M00022, partly present):
(1) Phosphoenolpyruvate + D-Erythrose 4-phosphate => 2-Dehydro-3-deoxy-D-arabino-heptonate 7-phosphate. Phosphoenolpyruvate + D-Erythrose 4-phosphate + H2O <=> 2-Dehydro-3-deoxy-D-arabino-heptonate 7-phosphate + Orthophosphate (R01826, EC 2.5.1.54). Catalysed by 3-deoxy-7-phosphoheptulonate synthase: CAMM_04955, CAMM_08985.
(2) 2-Dehydro-3-deoxy-D-arabino-heptonate 7-phosphate => 3-Dehydroquinate. 2-Dehydro-3-deoxy-D-arabino-heptonate 7-phosphate <=> 3-Dehydroquinate + Orthophosphate (R03083, EC 4.2.3.4). Catalysed by 3-dehydroquinate synthase: CAMM_06420.
(3) 3-Dehydroquinate => 3-Dehydroshikimate. 3-Dehydroquinate <=> 3-Dehydroshikimate + H2O (R03084, EC 4.2.1.10). Catalysed by 3-dehydroquinate dehydratase II: CAMM_06425.
(4) 3-Dehydroshikimate => Shikimate. Reaction R02413. No gene is listed for this step.
(5) Shikimate => Shikimate 3-phosphate. ATP + Shikimate <=> ADP + Shikimate 3-phosphate (R02412, EC 2.7.1.71). Catalysed by shikimate kinase: CAMM_06415.
(6) Shikimate 3-phosphate => 5-O-(1-Carboxyvinyl)-3-phosphoshikimate. Phosphoenolpyruvate + Shikimate 3-phosphate <=> Orthophosphate + 5-O-(1-Carboxyvinyl)-3-phosphoshikimate (R03460, EC 2.5.1.19). Catalysed by 3-phosphoshikimate 1-carboxyvinyltransferase: CAMM_09915.
(7) 5-O-(1-Carboxyvinyl)-3-phosphoshikimate => Chorismate. 5-O-(1-Carboxyvinyl)-3-phosphoshikimate <=> Chorismate + Orthophosphate (R01714, EC 4.2.3.5). Catalysed by chorismate synthase: CAMM_06410.

Tryptophan biosynthesis, chorismate => tryptophan (module M00023, partly present):
(1) Chorismate => Anthranilate. Chorismate + Ammonia <=> Anthranilate + Pyruvate + H2O (R00985, EC 4.1.3.27). Catalysed by anthranilate synthase component I: CAMM_12645; anthranilate synthase component II: CAMM_12650. Alternatively: Chorismate + L-Glutamine <=> Anthranilate + Pyruvate + L-Glutamate (R00986, EC 4.1.3.27). Catalysed by anthranilate synthase component I: CAMM_12645; anthranilate synthase component II: CAMM_12650.
(2) Anthranilate => N-(5-Phospho-D-ribosyl)anthranilate. N-(5-Phospho-D-ribosyl)anthranilate + Diphosphate <=> Anthranilate + 5-Phospho-alpha-D-ribose 1-diphosphate (R01073, EC 2.4.2.18). Catalysed by anthranilate phosphoribosyltransferase: CAMM_12655.
(3) N-(5-Phospho-D-ribosyl)anthranilate <=> 1-(2-Carboxyphenylamino)-1-deoxy-D-ribulose 5-phosphate (R03509, EC 5.3.1.24). Catalysed by indole-3-glycerol phosphate synthase / phosphoribosylanthranilate isomerase: CAMM_12660; phosphoribosyl isomerase A: CAMM_05285.
(4) 1-(2-Carboxyphenylamino)-1-deoxy-D-ribulose 5-phosphate => Indoleglycerol phosphate. 1-(2-Carboxyphenylamino)-1-deoxy-D-ribulose 5-phosphate <=> Indoleglycerol phosphate + CO2 + H2O (R03508, EC 4.1.1.48). Catalysed by indole-3-glycerol phosphate synthase: CAMM_05310; indole-3-glycerol phosphate synthase / phosphoribosylanthranilate isomerase: CAMM_12660.
(5) Indoleglycerol phosphate => L-Tryptophan. L-Serine + Indoleglycerol phosphate <=> L-Tryptophan + D-Glyceraldehyde 3-phosphate + H2O (R02722, EC 4.2.1.20). Catalysed by tryptophan synthase alpha chain: CAMM_12670.

Phenylalanine biosynthesis, chorismate => phenylpyruvate => phenylalanine (module M00024, partly present):
(1) Chorismate <=> Prephenate (R01715, EC 5.4.99.5). Catalysed by chorismate mutase: CAMM_09505.
(2) Prephenate => Phenylpyruvate. Prephenate <=> Phenylpyruvate + H2O + CO2 (R01373, EC 4.2.1.51). Catalysed by prephenate dehydratase: CAMM_11975.
(3) Phenylpyruvate => L-Phenylalanine. L-Phenylalanine + 2-Oxoglutarate <=> Phenylpyruvate + L-Glutamate (R00694, EC 2.6.1.9). Catalysed by histidinol-phosphate aminotransferase: CAMM_05260, CAMM_12610.

Tyrosine biosynthesis, chorismate => HPP => tyrosine (module M00025, partly present):
(1) Chorismate => Prephenate. Reaction R01715 (CAMM_09505), as in step 1 of module M00024.
(2) Prephenate => 3-(4-Hydroxyphenyl)pyruvate. Prephenate + NAD+ <=> 3-(4-Hydroxyphenyl)pyruvate + CO2 + NADH + H+ (R01728, EC 1.3.1.12). Catalysed by prephenate dehydrogenase: CAMM_01260.
(3) 3-(4-Hydroxyphenyl)pyruvate => L-Tyrosine. L-Tyrosine + 2-Oxoglutarate <=> 3-(4-Hydroxyphenyl)pyruvate + L-Glutamate (R00734, EC 2.6.1.9). Catalysed by histidinol-phosphate aminotransferase: CAMM_05260, CAMM_12610.

Isoleucine biosynthesis, pyruvate => 2-oxobutanoate (module M00535, partly present):
(1) Pyruvate => (R)-2-Methylmalate. Reaction R07399. No gene is listed for this step.
(2) (R)-2-Methylmalate => 2-Methylmaleate. (R)-2-Methylmalate <=> 2-Methylmaleate + H2O (R03896, EC 4.2.1.35). Catalysed by 3-isopropylmalate/(R)-2-methylmalate dehydratase large subunit: CAMM_07605; 3-isopropylmalate/(R)-2-methylmalate dehydratase small subunit: CAMM_07600.
(3) 2-Methylmaleate => D-erythro-3-Methylmalate. 2-Methylmaleate + H2O <=> D-erythro-3-Methylmalate (R03898, EC 4.2.1.35). Catalysed by 3-isopropylmalate/(R)-2-methylmalate dehydratase large subunit: CAMM_07605; 3-isopropylmalate/(R)-2-methylmalate dehydratase small subunit: CAMM_07600.
(4) D-erythro-3-Methylmalate => 2-Oxobutanoate. 2-Oxobutanoate + CO2 + NADH + H+ <=> D-erythro-3-Methylmalate + NAD+ (R00994, EC 1.1.1.85). Catalysed by 3-isopropylmalate dehydrogenase: CAMM_07870.

Cysteine biosynthesis, methionine => cysteine (module M00609, partly present):
(1) L-Methionine => S-Adenosyl-L-methionine. Orthophosphate + Diphosphate + S-Adenosyl-L-methionine <=> ATP + L-Methionine + H2O (R00177, EC 2.5.1.6). Catalysed by S-adenosylmethionine synthetase: CAMM_07130.
(2) S-Adenosyl-L-methionine => S-Adenosyl-L-homocysteine. Reaction R10404. No gene is listed for this step.
(3) S-Adenosyl-L-homocysteine => S-Ribosyl-L-homocysteine. S-Adenosyl-L-homocysteine + H2O <=> S-Ribosyl-L-homocysteine + Adenine (R00194, EC 3.2.2.9). Catalysed by adenosylhomocysteine nucleosidase: CAMM_11625.
(4) S-Ribosyl-L-homocysteine => L-Homocysteine. S-Ribosyl-L-homocysteine <=> (S)-4,5-Dihydroxypentane-2,3-dione + L-Homocysteine (R01291, EC 4.4.1.21). Catalysed by S-ribosylhomocysteine lyase: CAMM_10105.
(5) L-Homocysteine => L-Cystathionine. Reaction R10305. No gene is listed for this step.
(6) L-Cystathionine => L-Cysteine. Reaction R01001. No gene is listed for this step.

Serine biosynthesis, glycerate-3P => serine (module M00020, partly present):
(1) 3-Phospho-D-glycerate <=> 3-Phosphonooxypyruvate. 3-Phospho-D-glycerate + NAD+ <=> 3-Phosphonooxypyruvate + NADH + H+ (R01513, EC 1.1.1.95). Catalysed by D-3-phosphoglycerate dehydrogenase / 2-oxoglutarate reductase: CAMM_07880.
(2) 3-Phosphonooxypyruvate <=> O-Phospho-L-serine. O-Phospho-L-serine + 2-Oxoglutarate <=> 3-Phosphonooxypyruvate + L-Glutamate (R04173, EC 2.6.1.52). Catalysed by phosphoserine aminotransferase: CAMM_09620.
(3) O-Phospho-L-serine => L-Serine. Reaction R00582. No gene is listed for this step.

Formaldehyde assimilation, ribulose monophosphate pathway (module M00345, partly present):
(1) D-Ribulose 5-phosphate + Formaldehyde <=> D-arabino-Hex-3-ulose 6-phosphate. Reaction R05338. No gene is listed for this step.
(2) D-arabino-Hex-3-ulose 6-phosphate <=> D-Fructose 6-phosphate. Reaction R05339. No gene is listed for this step.
(3) D-Fructose 6-phosphate <=> D-Fructose 1,6-bisphosphate. ATP + D-Fructose 6-phosphate <=> ADP + D-Fructose 1,6-bisphosphate (R00756, EC 2.7.1.11). Catalysed by ATP-dependent phosphofructokinase / diphosphate-dependent phosphofructokinase: CAMM_07965.
(4) D-Fructose 1,6-bisphosphate <=> D-Glyceraldehyde 3-phosphate. D-Fructose 1,6-bisphosphate <=> Glycerone phosphate + D-Glyceraldehyde 3-phosphate (R01068, EC 4.1.2.13). Catalysed by fructose-bisphosphate aldolase, class II: CAMM_11485.

Further reactions:
  L-Threonine => 2-Oxobutanoate. L-Threonine <=> 2-Oxobutanoate + Ammonia (R00996, EC 4.3.1.19). Catalysed by threonine dehydratase: CAMM_05200.
  L-Arginine => L-Ornithine + Urea. L-Arginine + H2O <=> L-Ornithine + Urea (R00551, EC 3.5.3.1). Catalysed by arginase: CAMM_12755.
  O-Phospho-L-homoserine => L-Threonine. O-Phospho-L-homoserine + H2O <=> L-Threonine + Orthophosphate (R01466, EC 4.2.3.1). Catalysed by threonine synthase: CAMM_04765.
  L-Arogenate => L-Phenylalanine. L-Arogenate <=> L-Phenylalanine + H2O + CO2 (R00691, EC 4.2.1.51). Catalysed by prephenate dehydratase: CAMM_11975.
  D-Ribose 5-phosphate => 5-Phospho-alpha-D-ribose 1-diphosphate. ATP + D-Ribose 5-phosphate <=> AMP + 5-Phospho-alpha-D-ribose 1-diphosphate (R01049, EC 2.7.6.1). Catalysed by ribose-phosphate pyrophosphokinase: CAMM_09100.
  Pyruvate => Oxaloacetate. ATP + Pyruvate + HCO3- <=> ADP + Orthophosphate + Oxaloacetate (R00344, EC 6.4.1.1). Catalysed by pyruvate carboxylase: CAMM_03195.
  3-Methyl-2-oxobutanoic acid => alpha-Isopropylmalate. alpha-Isopropylmalate + CoA <=> Acetyl-CoA + 3-Methyl-2-oxobutanoic acid + H2O (R01213, EC 2.3.3.13). Catalysed by 2-isopropylmalate synthase: CAMM_01375.
  alpha-Isopropylmalate => (2R,3S)-3-Isopropylmalate. (2R,3S)-3-Isopropylmalate <=> alpha-Isopropylmalate (R10170, EC 4.2.1.33). Catalysed by 3-isopropylmalate/(R)-2-methylmalate dehydratase large subunit: CAMM_07605; 3-isopropylmalate/(R)-2-methylmalate dehydratase small subunit: CAMM_07600.
  (2R,3S)-3-Isopropylmalate => 4-Methyl-2-oxopentanoate. (2R,3S)-3-Isopropylmalate + NAD+ <=> 4-Methyl-2-oxopentanoate + CO2 + NADH + H+ (R10052, EC 1.1.1.85). Catalysed by 3-isopropylmalate dehydrogenase: CAMM_07870.
  L-Aspartate => L-Asparagine. ATP + L-Aspartate + L-Glutamine + H2O <=> AMP + Diphosphate + L-Asparagine + L-Glutamate (R00578, EC 6.3.5.4). Catalysed by asparagine synthase (glutamine-hydrolysing): CAMM_04885.
  L-Glutamate => L-Glutamine. ATP + L-Glutamate + Ammonia <=> ADP + Orthophosphate + L-Glutamine (R00253, EC 6.3.1.2). Catalysed by glutamine synthetase: CAMM_04430, CAMM_04735, CAMM_04795.
  L-Threonine <=> Glycine. L-Threonine <=> Glycine + Acetaldehyde (R00751, EC 4.1.2.48). Catalysed by threonine aldolase: CAMM_00560.
  Glycine <=> L-Serine. 5,10-Methylenetetrahydrofolate + Glycine + H2O <=> Tetrahydrofolate + L-Serine (R00945, EC 2.1.2.1). Catalysed by glycine hydroxymethyltransferase: CAMM_08970.
  L-Serine => Pyruvate. L-Serine <=> Pyruvate + Ammonia (R00220, EC 4.3.1.17, 4.3.1.19). Catalysed by L-serine dehydratase: CAMM_06345; threonine dehydratase: CAMM_05200.
  2-Oxoglutarate <=> L-Glutamate. L-Alanine + 2-Oxoglutarate <=> Pyruvate + L-Glutamate (R00258, EC 2.6.1.2). Catalysed by alanine-synthesizing transaminase: CAMM_11655.
  (S)-1-Pyrroline-5-carboxylate => L-Proline. L-Proline + NAD+ <=> (S)-1-Pyrroline-5-carboxylate + NADH + H+ (R01248, EC 1.5.1.2). Catalysed by pyrroline-5-carboxylate reductase: CAMM_01990.
  O-Phospho-L-serine => L-Cysteine. O-Phospho-L-serine + Hydrogen sulfide <=> L-Cysteine + Orthophosphate (R07274, EC 2.5.1.47). Catalysed by cysteine synthase: CAMM_10725.
  L-Histidinol => L-Histidine. L-Histidinol + 2 NAD+ + H2O <=> L-Histidine + 2 NADH + 2 H+ (R01158, EC 1.1.1.23). Catalysed by histidinol dehydrogenase: CAMM_05255.
  L-Leucine <=> 4-Methyl-2-oxopentanoate. L-Leucine + 2-Oxoglutarate <=> 4-Methyl-2-oxopentanoate + L-Glutamate (R01090, EC 2.6.1.42). Catalysed by branched-chain amino acid aminotransferase: CAMM_04865.

Modules complete in this genome:
  Valine/isoleucine biosynthesis, pyruvate => valine / 2-oxobutanoate => isoleucine (M00019)
  Cysteine biosynthesis, serine => cysteine (M00021)
  Histidine biosynthesis, PRPP => histidine (M00026)
  Ornithine biosynthesis, glutamate => ornithine (M00028)
  Citrate cycle, first carbon oxidation, oxaloacetate => 2-oxoglutarate (M00010)
  Glycolysis, core module involving three-carbon compounds (M00002)
  PRPP biosynthesis, ribose-5P => PRPP (M00005)
  Pentose phosphate pathway, non-oxidative phase, fructose-6P => ribose-5P (M00007)
  Proline biosynthesis, glutamate => proline (M00015)
  Lysine biosynthesis, succinyl-DAP pathway, aspartate => lysine (M00016)
  Methionine biosynthesis, aspartate => homoserine => methionine (M00017)
  Threonine biosynthesis, aspartate => homoserine => threonine (M00018)
  Isoleucine biosynthesis, threonine => 2-oxobutanoate => isoleucine (M00570)
  Leucine biosynthesis, 2-oxoisovalerate => 2-oxoisocaproate (M00432)
  Arginine biosynthesis, ornithine => arginine (M00844)
